Pseudomonas_aeruginosa_H47921_SEED_model (liaochen1988/Source_code_for_Pseudomonas_Metabolomics_Paper): Butanoate metabolism
Organism: Pseudomonas aeruginosa
3 reactions and 8 genes.
The model file names no subsystems; reactions are grouped by the subsystem or pathway that their identifiers have in BiGG, VMH, KEGG or MetaCyc, so a group may be only a fragment of its pathway.

- NAD + BDOH <-> NADH + H+ + ACTN in the cytosol_0. R Butane 2 3 diol NAD oxidoreductase (EC 1.1.1.4), encoded by fig|287.6621.peg.916.
- ACTN <-> (S)-Acetoin in the cytosol_0. Acetoin racemase (EC 5.1.2.4), encoded by fig|287.6621.peg.727.
- ATP + CoA + Acetoacetate -> PPi + AMP + H+ + Acetoacetyl-CoA in the cytosol_0. Acetoacetate:CoA ligase (AMP-forming) (EC 6.2.1.16), encoded by fig|287.6621.peg.3478 or ((fig|287.6621.peg.1850 or fig|287.6621.peg.3965 or fig|287.6621.peg.1849 or fig|287.6621.peg.1246) and fig|287.6621.peg.2808).